One subsystem of AGORA2 Escherichia coli KTE41, a genome-scale metabolic model of Escherichia coli KTE41, version 2.01: 16 reactions and 9 genes.

reaction | equation | compartment | EC | gene rule | PMID
1-deoxy-D-xylulose 5-phosphate synthase | Glyceraldehyde 3-phosphate + proton + Pyruvate => Carbon dioxide + 1-deoxy-D-xylulose 5-phosphate | cytosol | 4.1.3.37 | 1169358.3.1071.peg | -
1-deoxy-D-xylulose reductoisomerase, reversible | 1-deoxy-D-xylulose 5-phosphate + proton + Nicotinamide adenine dinucleotide phosphate - reduced <=> 2-C-methyl-D-erythritol 4-phosphate + Nicotinamide adenine dinucleotide phosphate | cytosol | 1.1.1.267 | WGC_RS19985 | -
2-C-methyl-D-erythritol 4-phosphate cytidylyltransferase | 2-C-methyl-D-erythritol 4-phosphate + CTP + proton => 4-(cytidine 5-diphospho)-2-C-methyl-D-erythritol + Diphosphate | cytosol | 2.7.7.60 | WGC_RS06755 | -
4-(cytidine 5-diphospho)-2-C-methyl-D-erythritol kinase | 4-(cytidine 5-diphospho)-2-C-methyl-D-erythritol + ATP => 2-phospho-4-(cytidine 5-diphospho)-2-C-methyl-D-erythritol + ADP + proton | cytosol | 2.7.1.148 | WGC_RS14440 | -
2-C-methyl-D-erythritol 2,4-cyclodiphosphate synthase | 2-phospho-4-(cytidine 5-diphospho)-2-C-methyl-D-erythritol => 2-C-methyl-D-erythritol 2,4-cyclodiphosphate + CMP | cytosol | 4.6.1.12 | WGC_RS06760 | -
2C-methyl-D-erythritol 2,4 cyclodiphosphate dehydratase | 2-C-methyl-D-erythritol 2,4-cyclodiphosphate + Nicotinamide adenine dinucleotide - reduced => 1-hydroxy-2-methyl-2-(E)-butenyl 4-diphosphate + Water + Nicotinamide adenine dinucleotide | cytosol | 1.17.7.1 | WGC_RS07815 | -
1-hydroxy-2-methyl-2-(E)-butenyl 4-diphosphate reductase (dmpp) | 1-hydroxy-2-methyl-2-(E)-butenyl 4-diphosphate + proton + Nicotinamide adenine dinucleotide - reduced => Dimethylallyl diphosphate + Water + Nicotinamide adenine dinucleotide | cytosol | 1.17.1.2 | WGC_RS20750 | -
4-hydroxy-3-methylbut-2-enyl diphosphate reductase (NADP), reversible | 1-hydroxy-2-methyl-2-(E)-butenyl 4-diphosphate + proton + Nicotinamide adenine dinucleotide phosphate - reduced <=> Dimethylallyl diphosphate + Water + Nicotinamide adenine dinucleotide phosphate | cytosol | 1.17.1.2 | WGC_RS20750 | -
1-hydroxy-2-methyl-2-(E)-butenyl 4-diphosphate reductase (ipdp) | 1-hydroxy-2-methyl-2-(E)-butenyl 4-diphosphate + proton + Nicotinamide adenine dinucleotide - reduced => Water + Isopentenyl diphosphate + Nicotinamide adenine dinucleotide | cytosol | 1.17.1.2 | WGC_RS20750 | -
geranylgeranyltranstransferase | 2-trans,6-trans,10-trans-geranylgeranyl diphosphate(3-) + Isopentenyl diphosphate => all-trans-Pentaprenyl diphosphate + Diphosphate | cytosol | 2.5.1.81 | WGC_RS04580 | -
trans-pentaprenyltranstransferase | Isopentenyl diphosphate + all-trans-Pentaprenyl diphosphate => all-trans-Hexaprenyl diphosphate + Diphosphate | cytosol | 2.5.1.90 | WGC_RS04580 | -
trans-hexaprenyltranstransferase | all-trans-Hexaprenyl diphosphate + Isopentenyl diphosphate => all-trans-Heptaprenyl diphosphate + Diphosphate | cytosol | 2.5.1.30 | WGC_RS04580 | -
all-trans-Heptaprenyltransferase | all-trans-Heptaprenyl diphosphate + Isopentenyl diphosphate => all-trans-Octaprenyl diphosphate + Diphosphate | cytosol | 2.5.1.90 | WGC_RS04580 | -
prenyl transferase | Farnesyl diphosphate + 4 Isopentenyl diphosphate => all-trans-Heptaprenyl diphosphate + 4 Diphosphate | cytosol | 2.5.1.30 | - | -
isopentenyl-diphosphateNAD(P)+ oxidoreductase | 1-hydroxy-2-methyl-2-(E)-butenyl 4-diphosphate + proton + Nicotinamide adenine dinucleotide phosphate - reduced => Water + Isopentenyl diphosphate + Nicotinamide adenine dinucleotide phosphate | cytosol | 1.17.1.2 | WGC_RS20750 | -
solanesyl-diphosphate:4-hydroxybenzoate nonaprenyltransferase | 4-hydroxybenzoate + all-trans-Nonaprenyl diphosphate; solanesyl diphosphate <=> Nonaprenyl-4-hydroxybenzoate + Diphosphate | cytosol | - | WGC_RS22965 | -

Genes: WGC_RS14440, WGC_RS20750, WGC_RS19985, 1169358.3.1071.peg, WGC_RS04580, WGC_RS07815, WGC_RS06760, WGC_RS06755, WGC_RS22965

Subsystem: Terpenoid backbone biosynthesis